4-hydroxyacetophenone degradation in an organism or community that the file does not name
Subsystem of filtered-Reactions.tbl (DriesClose/Validation-PaRMMoSaHN), a genome-scale metabolic model of an organism or community that the file does not name. It holds 4 reactions and 1 gene.

- H2O + NAD + 4-Hydroxymuconic semialdehyde -> 2 H+ + NADH + Maleylacetate in the cytosol. 4-Hydroxymuconic-semialdehyde:NAD+ oxidoreductase (EC 1.2.1.61), encoded by OCPOBL_13455. KEGG R05236; MetaNetX MNXR109412.
- H+ + NADH + Maleylacetate -> NAD + 3-Oxoadipate in the cytosol. 3-oxoadipate:NAD+ oxidoreductase (EC 1.3.1.32), encoded by OCPOBL_13455. KEGG R02988; MetaNetX MNXR107871.
- H+ + NADPH + Maleylacetate -> NADP + 3-Oxoadipate in the cytosol. 3-oxoadipate:NADP+ oxidoreductase (EC 1.3.1.32), encoded by OCPOBL_13455. KEGG R02989; MetaNetX MNXR107872.
- H+ + NADH + 5-Methylmaleylacetate -> NAD + 2-Methyl-3-oxoadipate in the cytosol. maleylacetate reductase (EC 1.3.1.32), encoded by OCPOBL_13455.